Fatty acid activation in an organism or community that the file does not name
Subsystem of EcuniculiEC1 (maureencarey/paradigm), a genome-scale metabolic model of an organism or community that the file does not name. It holds 7 reactions and 2 genes.
The model file names no subsystems; reactions are grouped by the subsystem or pathway that their identifiers have in BiGG, VMH, KEGG or MetaCyc, so a group may be only a fragment of its pathway.

- ATP + Coenzyme A + Octadecanoate (n-C18:0) => AMP + Diphosphate + Stearoyl-CoA (n-C18:0CoA) in the cytosol. Fatty acid  CoA ligase  octadecanoate (EC 6.2.1.3), encoded by AEWD_100810-t26_1-p1.
- ATP + Coenzyme A + Linoleic acid (all cis C18:2) n-6 => AMP + Linoleic coenzyme A + Diphosphate in the cytosol. Linoleic acid:CoA ligase (AMP-forming) (EC 6.2.1.3), encoded by AEWD_100810-t26_1-p1 or AEWD_100830-t26_1-p1.
- ATP + Coenzyme A + Hexadecenoate (n-C16:1) => AMP + Hexadecenoyl-CoA (n-C16:1CoA) + Diphosphate in the cytosol. Fatty acid  CoA ligase  hexadecenoate, encoded by AEWD_100810-t26_1-p1.
- ATP + Coenzyme A + Gamma-linolenic acid => AMP + Gamma-linolenoyl-CoA + Diphosphate in the cytosol. Gamma-Linolenic acid:CoA ligase (AMP-forming), encoded by AEWD_100810-t26_1-p1 or AEWD_100830-t26_1-p1.
- ATP + Coenzyme A + Hexadecanoate (n-C16:0) => AMP + Palmitoyl-CoA (n-C16:0CoA) + Diphosphate in the cytosol. Fatty acid  CoA ligase  hexadecanoate (EC 6.2.1.3), encoded by AEWD_100810-t26_1-p1 or AEWD_100830-t26_1-p1.
- ATP + Coenzyme A + Octadecenoate (n-C18:1) => AMP + Octadecenoyl-CoA (n-C18:1CoA) + Diphosphate in the cytosol. Fatty acid  CoA ligase  octadecenoate, encoded by AEWD_100810-t26_1-p1.
- ATP + Coenzyme A + Alpha-Linolenic acid, C18:3, n-3 => AMP + Alpha-Linolenoyl-CoA + Diphosphate in the cytosol. Alpha-Linolenic acid:CoA ligase (AMP-forming) (EC 6.2.1.3), encoded by AEWD_100810-t26_1-p1 or AEWD_100830-t26_1-p1.

Genes: AEWD_100810-t26_1-p1, AEWD_100830-t26_1-p1